EMBL GEMs Campylobacter fetus subsp testudinum 03 427: Reactions with no subsystem
Organism: Campylobacter fetus subsp testudinum 03 427
4 reactions and 2 genes.

- CTP + 3-Deoxy-D-manno-2-octulosonate => CMP-3-deoxy-D-manno-octulosonate + Diphosphate in the cytosol. KDOCT (EC 2.7.7.38), encoded by WP_023385327.1.
- CoA + Pyruvate + Ferredoxin (oxidized form 4:2) <=> Acetyl-CoA + CO2 + H+ + Ferredoxin (reduced form 4:2) in the cytosol. Pyruvate synthase, encoded by WP_023384452.1.
- 2 Reduced glutathione + S-Sulfo-L-cysteine <=> L-Cysteine + Oxidized glutathione + H+ + Sulfite in the cytosol. SCYSSL, no gene assigned.
- 0.000215957 10-Formyltetrahydrofolate + 0.497466 L-Alanine + 0.000215957 S-Adenosyl-L-methionine + 0.286451 L-Arginine + 0.233442 L-Asparagine + 0.233442 L-Aspartate + 52.4155 ATP + 0.00504062 Calcium + 0.00504062 Chloride + 0.000557809 CoA + 9.68419e-05 Co2+ + 0.129292 CTP + 0.000686609 Cu2+ + 0.0886878 L-Cysteine + 0.0253397 DATP + 0.0261638 DCTP + 0.0261638 DGTP + 0.0253397 DTTP + 0.000215957 FAD + 0.00650293 Fe2+ + 0.00756142 Fe3+ + 0.254849 L-Glutamine + 0.254849 L-Glutamate + 0.59329 Glycine + 0.208303 GTP + 47.0666 H2O + 0.0917461 L-Histidine + 0.281354 L-Isoleucine + 0.189029 Potassium + 0.436303 L-Leucine + 0.332324 L-Lysine + 0.148832 L-Methionine + 0.00840103 Magnesium + 0.000215957 5,10-Methylenetetrahydrofolate + 0.000669178 Mn2+ + 9.68419e-05 Menaquinol 8 + 0.00177318 NAD+ + 0.000432883 NADP+ + 0.179414 L-Phenylalanine + 0.214074 L-Proline + 0.000215957 Pyridoxal 5'-phosphate + 0.000215957 Riboflavin + 0.208977 L-Serine + 0.004201 Sulfate + 0.000215957 5,6,7,8-Tetrahydrofolate + 0.000215957 Thiamine diphosphate + 0.245675 L-Threonine + 0.0550478 L-Tryptophan + 0.133541 L-Tyrosine + 0.0968419 Undecaprenyl-diphospho-N-acetylmuramoyl-(N-acetylglucosamine)-L-ala-D-glu-meso-2,6-diaminopimeloyl-D-ala-D-ala + 0.139553 UTP + 0.409798 L-Valine + 0.000330231 Zinc => 52.2462 ADP + 52.2462 H+ + 52.242 Phosphate + 0.749462 Diphosphate in the cytosol. Biomass reaction, no gene assigned.

Genes: WP_023385327.1, WP_023384452.1